Drug metabolism - other enzymes in Hallella bergensis DSM 17361
Subsystem of 585502.3 (emmamglass/ProbioticsAndWomensHealth), a genome-scale metabolic model of Hallella bergensis DSM 17361. It holds 9 reactions and 9 genes.
The model file names no subsystems; reactions are grouped by the subsystem or pathway that their identifiers have in BiGG, VMH, KEGG or MetaCyc, so a group may be only a fragment of its pathway.
Gene identifiers with a prefix, such as pdt:Prede_0279, appear to be sequence matches in KEGG and can belong to other species.

- 6-Methylmercaptopurine + PRPP <-> 6-Methylthioinosine-5'-monophosphate + PPi + H+ in the cytosol. 6-Methylthiopurine 5'-Monophosphate Ribonucleotide:Diphosphate Phospho-D-Ribosyltransferase (EC 2.4.2.8), encoded by pdt:Prede_0279.
- Mercaptopurine + PRPP <-> 6-Thioinosine 5'-monophosphate + PPi + H+ in the cytosol. 6-Thioinosine 5'-Monophosphate:Diphosphate Phospho-D-Ribosyltransferase (EC 2.4.2.8), encoded by pdt:Prede_0279.
- 6-Thioinosine 5'-monophosphate + H2O + NAD <-> 6-Thioxanthine 5'-monophosphate + NADH + H+ in the cytosol. 6-thioinosine 5'-monophosphate:NAD+ oxidoreductase (EC 1.1.1.205), encoded by pdt:Prede_1076 or mig:Metig_1011.
- 6-Thioxanthine 5'-monophosphate + H2O + ATP + L-Glutamine <-> 6-Thioguanosine monophosphate + PPi + AMP + L-Glutamate + 3 H+ in the cytosol. 6-Thioxanthine 5'-Monophosphate:L-Glutamine Amido-Ligase (Amp-Forming) (EC 6.3.5.2), encoded by pdt:Prede_2340.
- Thioguanine + PRPP <-> PPi + H+ + 6-Thioguanosine monophosphate in the cytosol. 6-Thioguanosine Monophosphate:Diphosphate Phospho-D-Ribosyltransferase (EC 2.4.2.8), encoded by pdt:Prede_0279.
- 5-FU + Ribose 1-phosphate -> 5-Fluorouridine + Phosphate in the cytosol. 5-fluorouridine:phosphate alpha-D-ribosyltransferase (EC 2.4.2.3), encoded by pdt:Prede_1642.
- 5-Fluorouridine + ATP <-> 5-Fluorouridine monophosphate + ADP + H+ in the cytosol. ATP:5-fluorouridine 5'-phosphotransferase (EC 2.7.1.48), encoded by pdt:Prede_1277 or pdn:HMPREF9137_1827.
- Floxuridine + ATP <-> 5-Fluorodeoxyuridine monophosphate + ADP + H+ in the cytosol. ATP:5-fluorodeoxyuridine 5'-phosphotransferase (EC 2.7.1.21), encoded by pdt:Prede_1623.
- 5'-Deoxy-5-fluorocytidine + H2O + H+ <-> Doxifluridine + NH3 in the cytosol. 5'-deoxy-5-fluorocytidine aminohydrolase (EC 3.5.4.5), encoded by pdt:Prede_0644.

Genes: pdt:Prede_2340, pdt:Prede_1277, pdn:HMPREF9137_1827, pdt:Prede_1076, mig:Metig_1011, pdt:Prede_0279, pdt:Prede_1642, pdt:Prede_1623, pdt:Prede_0644